Cardiolipin Biosynthesis CL(18:0/18:1(11Z)/18:1(11Z)/22:5(7Z,10Z,13Z,16Z,19Z)) (SMP0093588, PW094609)

Organism: Rattus norvegicus
Category: Metabolic

Description:
Cardiolipin (CL) is an important component of the inner mitochondrial membrane where it constitutes about 20% of the total lipid composition. It is essential for the optimal function of numerous enzymes that are involved in mitochondrial energy metabolism (Wikipedia). Cardiolipin biosynthesis occurs mainly in the mitochondria, but there also exists an alternative synthesis route for CDP-diacylglycerol that takes place in the endoplasmic reticulum. This second route may supplement this pathway. All membrane-localized enzymes are coloured dark green in the image. First, dihydroxyacetone phosphate (or glycerone phosphate) from glycolysis is used by the cytosolic enzyme glycerol-3-phosphate dehydrogenase [NAD(+)] to synthesize sn-glycerol 3-phosphate. Second, the mitochondrial outer membrane enzyme glycerol-3-phosphate acyltransferase esterifies an acyl-group to the sn-1 position of sn-glycerol 3-phosphate to form 1-acyl-sn-glycerol 3-phosphate (lysophosphatidic acid or LPA). Third, the enzyme 1-acyl-sn-glycerol-3-phosphate acyltransferase converts LPA into phosphatidic acid (PA or 1,2-diacyl-sn-glycerol 3-phosphate) by esterifying an acyl-group to the sn-2 position of the glycerol backbone. PA is then transferred to the inner mitochondrial membrane to continue cardiolipin synthesis. Fourth, magnesium-dependent phosphatidate cytidylyltransferase catalyzes the conversion of PA into CDP-diacylglycerol. Fifth, CDP-diacylglycerol--glycerol-3-phosphate 3-phosphatidyltransferase synthesizes phosphatidylglycerophosphate (PGP). Sixth, phosphatidylglycerophosphatase and protein-tyrosine phosphatase dephosphorylates PGP to form phosphatidylglycerol (PG). Last, cardiolipin synthase catalyzes the synthesis of cardiolipin by transferring a phosphatidyl group from a second CDP-diacylglycerol to PG. It requires a divalent metal cation cofactor.

Reactions and transport:
1. NADH + Dihydroxyacetone phosphate + Hydrogen Ion => NAD + Glycerol 3-phosphate; catalysed by Glycerol-3-phosphate dehydrogenase [NAD(+)], cytoplasmic (Gpd1l)
2. Stearoyl-CoA + Glycerol 3-phosphate => Coenzyme A + LPA(18:0/0:0); catalysed by Glycerol-3-phosphate acyltransferase 2, mitochondrial (Gpat2)
3. LPA(18:0/0:0) + cis-Vaccenoyl-CoA => Coenzyme A + PA(18:0/18:1(11Z)); catalysed by 1-acylglycerol-3-phosphate O-acyltransferase 1
4. Transport: PA(18:0/18:1(11Z)) [Mitochondrial Outer Membrane] => PA(18:0/18:1(11Z)) [Mitochondrial Inner Membrane]
5. Cytidine triphosphate + PA(18:0/18:1(11Z)) => CDP-DG(18:0/18:1(11Z)) + Pyrophosphate; catalysed by Phosphatidate cytidylyltransferase (Cds2); EC 2.7.7.41
6. CDP-DG(18:0/18:1(11Z)) + Glycerol 3-phosphate => Cytidine monophosphate + PGP(18:0/18:1(11Z)); catalysed by CDP-diacylglycerol--glycerol-3-phosphate 3-phosphatidyltransferase (Pgs1); EC 2.7.8.5
7. Water + PGP(18:0/18:1(11Z)) => PG(18:0/18:1(11Z)) + Phosphate; catalysed by Phosphatidylglycerophosphatase and protein-tyrosine phosphatase 1 (Ptpmt1)
8. PG(18:0/18:1(11Z)) + CDP-DG(18:1(11Z)/22:5(7Z,10Z,13Z,16Z,19Z)) => Cytidine monophosphate + CL(18:0/18:1(11Z)/18:1(11Z)/22:5(7Z,10Z,13Z,16Z,19Z)); catalysed by Cardiolipin synthase (CMP-forming) (Crls1)

Linked pathways:
Glycolysis via Dihydroxyacetone phosphate

Proteins:
Phosphatidate cytidylyltransferase (Cds2, G3V8W2); Phosphatidylglycerophosphatase and protein-tyrosine phosphatase 1 (Ptpmt1, G3V7B6); CDP-diacylglycerol--glycerol-3-phosphate 3-phosphatidyltransferase (Pgs1, D4A5W8); Cardiolipin synthase (CMP-forming) (Crls1, Q5U2V5); Glycerol-3-phosphate dehydrogenase [NAD(+)] (Gpd1l, D3ZAP9); Glycerol-3-phosphate acyltransferase 2, mitochondrial (Gpat2, D3ZI76); 1-acylglycerol-3-phosphate O-acyltransferase 1

Metabolites:
CDP-DG(18:0/18:1(11Z)); CDP-DG(18:1(11Z)/22:5(7Z,10Z,13Z,16Z,19Z)); CL(18:0/18:1(11Z)/18:1(11Z)/22:5(7Z,10Z,13Z,16Z,19Z)); Coenzyme A; Cytidine monophosphate; Cytidine triphosphate; Dihydroxyacetone phosphate; Glycerol 3-phosphate; Hydrogen Ion; LPA(18:0/0:0); NAD; NADH; PA(18:0/18:1(11Z)); PG(18:0/18:1(11Z)); PGP(18:0/18:1(11Z)); Phosphate; Pyrophosphate; Stearoyl-CoA; Water; cis-Vaccenoyl-CoA